A KEGG organism pathway
Organism: Paraburkholderia sp. 22B1P (Prokaryotes > Bacteria > Betaproteobacteria > Paraburkholderia)
Projected from a reference pathway through KEGG orthologs, so not all of it need apply to this organism.
Only part of this genome's gene assignments is listed here.

Genes:
rpoA (PBP221_30040): (GenBank) DNA-directed RNA polymerase subunit alpha [K03040; EC 2.7.7.6]
rpoB (PBP221_30370): (GenBank) DNA-directed RNA polymerase subunit beta [K03043; EC 2.7.7.6]
rpoC (PBP221_30360): (GenBank) DNA-directed RNA polymerase subunit beta' [K03046; EC 2.7.7.6]
rpoZ (PBP221_07210): (GenBank) DNA-directed RNA polymerase subunit omega [K03060; EC 2.7.7.6]

The pathway described above: RNA polymerase - Paraburkholderia sp. 22B1P
KEGG pathway pazz03020
Class: Genetic Information Processing > Transcription
